A KEGG organism pathway
Organism: Pseudoalteromonas sp. 13-15
Genes are placed on KEGG's reference pathway by orthology. The organism may not use every step.
Only part of this genome's gene assignments is listed here.

Reaction sequence 1:
(1) L-Proline <=> (S)-1-Pyrroline-5-carboxylate. L-Proline + Quinone <=> (S)-1-Pyrroline-5-carboxylate + Hydroquinone (R01253, EC 1.5.5.2). Catalysed by RHH-type transcriptional regulator, proline utilization regulon repressor / proline dehydrogenase / delta 1-pyrroline-5-carboxylate dehydrogenase: putA (ATS72_007695).
(2) (S)-1-Pyrroline-5-carboxylate <=> L-Glutamate 5-semialdehyde. L-Glutamate 5-semialdehyde <=> (S)-1-Pyrroline-5-carboxylate + H2O (R03314). Non-enzymatic.
(3) L-Glutamate 5-semialdehyde <=> L-Glutamate. L-Glutamate 5-semialdehyde + NADP+ + H2O <=> L-Glutamate + NADPH + H+ (R13148, EC 1.2.1.88). Catalysed by RHH-type transcriptional regulator, proline utilization regulon repressor / proline dehydrogenase / delta 1-pyrroline-5-carboxylate dehydrogenase: putA.

Further reactions:
  Palmitoyl-CoA <=> trans-Hexadec-2-enoyl-CoA. Palmitoyl-CoA + FAD <=> trans-Hexadec-2-enoyl-CoA + FADH2 (R01279, EC 1.3.99.-). Catalysed by acyl-CoA dehydrogenase: fadE (ATS72_006030).
  Tetradecanoyl-CoA <=> trans-Tetradec-2-enoyl-CoA. Tetradecanoyl-CoA + FAD <=> trans-Tetradec-2-enoyl-CoA + FADH2 (R03990, EC 1.3.99.-). Catalysed by acyl-CoA dehydrogenase: fadE.
  Lauroyl-CoA <=> 2-trans-Dodecenoyl-CoA. Lauroyl-CoA + FAD <=> 2-trans-Dodecenoyl-CoA + FADH2 (R03857, EC 1.3.99.-). Catalysed by acyl-CoA dehydrogenase: fadE.
  Decanoyl-CoA <=> trans-Dec-2-enoyl-CoA. Decanoyl-CoA + FAD <=> trans-Dec-2-enoyl-CoA + FADH2 (R04754, EC 1.3.99.-). Catalysed by acyl-CoA dehydrogenase: fadE.
  Octanoyl-CoA <=> trans-Oct-2-enoyl-CoA. Octanoyl-CoA + FAD <=> trans-Oct-2-enoyl-CoA + FADH2 (R03777, EC 1.3.99.-). Catalysed by acyl-CoA dehydrogenase: fadE.
  Hexanoyl-CoA <=> trans-Hex-2-enoyl-CoA. Hexanoyl-CoA + FAD <=> trans-Hex-2-enoyl-CoA + FADH2 (R04751, EC 1.3.99.-). Catalysed by acyl-CoA dehydrogenase: fadE.
  Butanoyl-CoA <=> Crotonoyl-CoA. Butanoyl-CoA + FAD <=> FADH2 + Crotonoyl-CoA (R01175, EC 1.3.99.-). Catalysed by acyl-CoA dehydrogenase: fadE.
  Fumarate <=> (S)-Malate. (S)-Malate <=> Fumarate + H2O (R01082, EC 4.2.1.2). Catalysed by fumarate hydratase, class II: aspA (ATS72_011730).
  5'-Phosphoribosyl-N-formylglycinamide <=> 2-(Formamido)-N1-(5'-phosphoribosyl)acetamidine. ATP + 5'-Phosphoribosyl-N-formylglycinamide + L-Glutamine + H2O <=> ADP + Orthophosphate + 2-(Formamido)-N1-(5'-phosphoribosyl)acetamidine + L-Glutamate (R04463, EC 6.3.5.3). Catalysed by phosphoribosylformylglycinamidine synthase: ATS72_008035.
  Glycine <=> Ammonia. Glycine + Tetrahydrofolate + NAD+ <=> 5,10-Methylenetetrahydrofolate + Ammonia + CO2 + NADH + H+ (R01221, EC 1.4.1.27). Catalysed by dihydrolipoyl dehydrogenase: ATS72_009425.
  Enzyme N6-(dihydrolipoyl)lysine <=> Enzyme N6-(lipoyl)lysine. Enzyme N6-(dihydrolipoyl)lysine + NAD+ <=> Enzyme N6-(lipoyl)lysine + NADH + H+ (R07618, EC 1.8.1.4). Catalysed by dihydrolipoyl dehydrogenase: ATS72_009425.
  L-Glutamine <=> Carbamoyl phosphate. 2 ATP + L-Glutamine + HCO3- + H2O <=> 2 ADP + Orthophosphate + L-Glutamate + Carbamoyl phosphate (R00575, EC 6.3.5.5). Catalysed by carbamoyl-phosphate synthase large subunit: carB (ATS72_002455).
  alpha-D-Glucosamine 1-phosphate <=> N-Acetyl-alpha-D-glucosamine 1-phosphate. Acetyl-CoA + alpha-D-Glucosamine 1-phosphate <=> CoA + N-Acetyl-alpha-D-glucosamine 1-phosphate (R05332, EC 2.3.1.157). Catalysed by bifunctional UDP-N-acetylglucosamine pyrophosphorylase / glucosamine-1-phosphate N-acetyltransferase: ATS72_011385.
  N-Acetyl-alpha-D-glucosamine 1-phosphate <=> UDP-N-acetyl-alpha-D-glucosamine. UTP + N-Acetyl-alpha-D-glucosamine 1-phosphate <=> Diphosphate + UDP-N-acetyl-alpha-D-glucosamine (R00416, EC 2.7.7.23). Catalysed by bifunctional UDP-N-acetylglucosamine pyrophosphorylase / glucosamine-1-phosphate N-acetyltransferase: ATS72_011385.
  Sulfate <=> Adenylyl sulfate. ATP + Sulfate <=> Diphosphate + Adenylyl sulfate (R00529, EC 2.7.7.4). Catalysed by sulfate adenylyltransferase subunit 2: ATS72_010190.
  Dihydrolipoylprotein <=> Lipoylprotein. Dihydrolipoylprotein + NAD+ <=> Lipoylprotein + NADH + H+ (R03815, EC 1.8.1.4). Catalysed by dihydrolipoyl dehydrogenase: ATS72_009425.
  2-Oxoadipate <=> Glutaryl-CoA. 2-Oxoadipate + CoA + NAD+ <=> Glutaryl-CoA + CO2 + NADH + H+ (R01933, EC 1.2.1.-). Catalysed by dihydrolipoyl dehydrogenase: ATS72_009425.
  L-Glutamate <=> L-Glutamine. L-Glutamine + H2O <=> L-Glutamate + Ammonia (R00256, EC 6.3.5.5). Catalysed by carbamoyl-phosphate synthase large subunit: carB.
  L-Glutamate <=> (S)-1-Pyrroline-5-carboxylate. (S)-1-Pyrroline-5-carboxylate + NAD+ + 2 H2O <=> L-Glutamate + NADH + H+ (R00707, EC 1.2.1.88). Catalysed by RHH-type transcriptional regulator, proline utilization regulon repressor / proline dehydrogenase / delta 1-pyrroline-5-carboxylate dehydrogenase: putA.
  L-erythro-4-Hydroxyglutamate <=> L-1-Pyrroline-3-hydroxy-5-carboxylate. L-1-Pyrroline-3-hydroxy-5-carboxylate + NAD+ + 2 H2O <=> L-erythro-4-Hydroxyglutamate + NADH + H+ (R04444, EC 1.2.1.88). Catalysed by RHH-type transcriptional regulator, proline utilization regulon repressor / proline dehydrogenase / delta 1-pyrroline-5-carboxylate dehydrogenase: putA.
  L-erythro-4-Hydroxyglutamate <=> L-1-Pyrroline-3-hydroxy-5-carboxylate. L-1-Pyrroline-3-hydroxy-5-carboxylate + NADP+ + 2 H2O <=> L-erythro-4-Hydroxyglutamate + NADPH + H+ (R04445, EC 1.2.1.88). Catalysed by RHH-type transcriptional regulator, proline utilization regulon repressor / proline dehydrogenase / delta 1-pyrroline-5-carboxylate dehydrogenase: putA.
  L-erythro-4-Hydroxyglutamate <=> L-4-Hydroxyglutamate semialdehyde. L-erythro-4-Hydroxyglutamate + NADH + H+ <=> L-4-Hydroxyglutamate semialdehyde + NAD+ + H2O (R05051, EC 1.2.1.88). Catalysed by RHH-type transcriptional regulator, proline utilization regulon repressor / proline dehydrogenase / delta 1-pyrroline-5-carboxylate dehydrogenase: putA.
  Pyruvate <=> Acetyl-CoA. Pyruvate + CoA + NAD+ <=> Acetyl-CoA + CO2 + NADH + H+ (R00209, EC 1.2.1.104). Catalysed by dihydrolipoyl dehydrogenase: ATS72_009425.
  Oxaloacetate <=> Pyruvate. Oxaloacetate + 2 Sodium cation <=> Pyruvate + CO2 + 2 Sodium cation (R12212, EC 7.2.4.2). Catalysed by carboxybiotin decarboxylase: ATS72_008705.
  2-Oxoglutarate <=> Succinyl-CoA. 2-Oxoglutarate + CoA + NAD+ <=> Succinyl-CoA + CO2 + NADH + H+ (R08549, EC 1.2.1.105). Catalysed by dihydrolipoyl dehydrogenase: ATS72_009425.
  Glutaconyl-1-CoA <=> Crotonoyl-CoA. Glutaconyl-1-CoA <=> Crotonoyl-CoA + CO2 (R03028, EC 1.3.8.6, 7.2.4.5). Catalysed by carboxybiotin decarboxylase: ATS72_008705.
  Propanoate <=> Propanoyl-CoA. ATP + Propanoate + CoA <=> AMP + Diphosphate + Propanoyl-CoA (R00925, EC 6.2.1.17). Catalysed by propionyl-CoA synthetase: prpE (ATS72_014610).
  L-Glutamate 5-semialdehyde <=> L-Glutamate. L-Glutamate 5-semialdehyde + NAD+ + H2O <=> L-Glutamate + NADH + H+ (R00245, EC 1.2.1.88). Catalysed by RHH-type transcriptional regulator, proline utilization regulon repressor / proline dehydrogenase / delta 1-pyrroline-5-carboxylate dehydrogenase: putA.
  Carbamate <=> Carbamoyl phosphate. ATP + Carbamate <=> ADP + Carbamoyl phosphate (R01395, EC 6.3.5.5). Catalysed by carbamoyl-phosphate synthase large subunit: carB.

Other genes on the map:
  atpC (ATS72_011390): F-type H+-transporting ATPase subunit epsilon [K02114]

This pathway is Metabolic pathways - Pseudoalteromonas sp. 13-15.
KEGG pathway psuz01100
Class: Pathway map

Modules complete in this genome:
  De novo purine biosynthesis, PRPP + glutamine => IMP (M00048)
  F-type ATPase, prokaryotes and chloroplasts (M00157)
  Proline degradation, proline => glutamate (M00970)
